A KEGG organism pathway
Organism: Burkholderia pseudomallei BPC006 (Prokaryotes > Bacteria > Betaproteobacteria > Burkholderia)
Projected from a reference pathway through KEGG orthologs, so not all of it need apply to this organism.
Only part of this genome's gene assignments is listed here.

Reaction sequence 1 (genes listed for only part of it):
(1) Cob(II)yrinate a,c diamide => Adenosyl cobyrinate a,c diamide. 2 ATP + 2 Cob(II)yrinate a,c diamide + [Reduced NADPH---hemoprotein reductase] <=> 2 Triphosphate + 2 Adenosyl cobyrinate a,c diamide + [Oxidized NADPH---hemoprotein reductase] (R12184, EC 2.5.1.17). Catalysed by cob(I)alamin adenosyltransferase: BPC006_I3378.
(2) Adenosyl cobyrinate a,c diamide => Adenosyl cobyrinate hexaamide. Adenosyl cobyrinate a,c diamide + 4 L-Glutamine + 4 ATP + 4 H2O <=> Adenosyl cobyrinate hexaamide + 4 L-Glutamate + 4 Orthophosphate + 4 ADP (R05225, EC 6.3.5.10). Catalysed by adenosylcobyric acid synthase: BPC006_I1036.
(3) Adenosyl cobyrinate hexaamide => Adenosyl cobinamide. ATP + Adenosyl cobyrinate hexaamide + (R)-1-Aminopropan-2-ol <=> ADP + Orthophosphate + Adenosyl cobinamide (R07302, EC 6.3.1.10). Catalysed by cobalamin biosynthesis protein CobC: BPC006_I1033; adenosylcobinamide-phosphate synthase: BPC006_I2950.
(4) Adenosyl cobinamide => Adenosyl cobinamide phosphate. Adenosyl cobinamide + ATP <=> Adenosyl cobinamide phosphate + ADP (R05221, EC 2.7.1.156). Catalysed by adenosylcobinamide kinase / adenosylcobinamide-phosphate guanylyltransferase: BPC006_I1035. Alternatively: Adenosyl cobinamide + GTP <=> Adenosyl cobinamide phosphate + GDP (R06558, EC 2.7.1.156). Catalysed by adenosylcobinamide kinase / adenosylcobinamide-phosphate guanylyltransferase: BPC006_I1035.
  Alternative to steps 3-4: Adenosyl cobyrinate hexaamide => Adenosyl cobinamide phosphate. Adenosyl cobyrinate hexaamide + D-1-Aminopropan-2-ol O-phosphate + ATP <=> Adenosyl cobinamide phosphate + ADP + Orthophosphate (R06529, EC 6.3.1.10). Catalysed by cobalamin biosynthesis protein CobC: BPC006_I1033; adenosylcobinamide-phosphate synthase: BPC006_I2950.
(5) Adenosyl cobinamide phosphate => Adenosine-GDP-cobinamide. Adenosyl cobinamide phosphate + GTP <=> Adenosine-GDP-cobinamide + Diphosphate (R05222, EC 2.7.7.62). Catalysed by adenosylcobinamide kinase / adenosylcobinamide-phosphate guanylyltransferase: BPC006_I1035.
(6) New starting compound: Dimethylbenzimidazole => N1-(5-Phospho-alpha-D-ribosyl)-5,6-dimethylbenzimidazole. Nicotinate D-ribonucleotide + Dimethylbenzimidazole <=> Nicotinate + N1-(5-Phospho-alpha-D-ribosyl)-5,6-dimethylbenzimidazole + H+ (R04148, EC 2.4.2.21). Catalysed by nicotinate-nucleotide--dimethylbenzimidazole phosphoribosyltransferase: BPC006_I1028.
(7) N1-(5-Phospho-alpha-D-ribosyl)-5,6-dimethylbenzimidazole => alpha-Ribazole. Reaction R04594.
(8) Adenosine-GDP-cobinamide + alpha-Ribazole => Cobamide coenzyme. Cobamide coenzyme + GMP <=> Adenosine-GDP-cobinamide + alpha-Ribazole (R05223, EC 2.7.8.26). Catalysed by adenosylcobinamide-GDP ribazoletransferase: BPC006_I1029.

Reaction sequence 2:
(1) IMP => N6-(1,2-Dicarboxyethyl)-AMP. GTP + IMP + L-Aspartate <=> GDP + Orthophosphate + N6-(1,2-Dicarboxyethyl)-AMP (R01135, EC 6.3.4.4). Catalysed by adenylosuccinate synthase: BPC006_I2261.
(2) N6-(1,2-Dicarboxyethyl)-AMP => AMP. N6-(1,2-Dicarboxyethyl)-AMP <=> Fumarate + AMP (R01083, EC 4.3.2.2). Catalysed by adenylosuccinate lyase: BPC006_I3486.
(3) AMP => ADP. ATP + AMP <=> 2 ADP (R00127, EC 2.7.4.3). Catalysed by adenylate kinase: BPC006_I0915.
(4) ADP => ATP. ATP + NDP <=> ADP + Nucleoside triphosphate (R00331, EC 2.7.4.6). Catalysed by nucleoside-diphosphate kinase: BPC006_I2275.

Reaction sequence 3 (genes listed for only part of it):
(1) Octanoyl-[acp] => [Lipoyl-carrier protein E2]-N6-octanoyl-L-lysine. Octanoyl-[acp] + Lipoyl-carrier protein E2 <=> [Lipoyl-carrier protein E2]-N6-octanoyl-L-lysine + Acyl-carrier protein (R12427, EC 2.3.1.181). Catalysed by lipoyl(octanoyl) transferase: BPC006_I0449.
(2) [Lipoyl-carrier protein E2]-N6-octanoyl-L-lysine => Enzyme N6-(dihydrolipoyl)lysine. Reaction R12423.
(3) From the substrate of step 1: Octanoyl-[acp] => [Glycine cleavage system H]-N6-octanoyl-L-lysine. Octanoyl-[acp] + Glycine cleavage system H <=> [Glycine cleavage system H]-N6-octanoyl-L-lysine + Acyl-carrier protein (R12428, EC 2.3.1.181). Catalysed by lipoyl(octanoyl) transferase: BPC006_I0449.
(4) [Glycine cleavage system H]-N6-octanoyl-L-lysine => Dihydrolipoylprotein. Reaction R12424.

Reaction sequence 4 (genes listed for only part of it):
(1) UMP <=> UDP. Reaction R00158.
(2) UDP <=> UTP. ATP + UDP <=> ADP + UTP (R00156, EC 2.7.4.6). Catalysed by nucleoside-diphosphate kinase: BPC006_I2275.
(3) UTP => CTP. ATP + UTP + Ammonia <=> ADP + Orthophosphate + CTP (R00571, EC 6.3.4.2). Catalysed by CTP synthase: BPC006_I2675. Alternatively: ATP + UTP + L-Glutamine + H2O <=> ADP + Orthophosphate + CTP + L-Glutamate (R00573, EC 6.3.4.2). Catalysed by CTP synthase: BPC006_I2675.
(4) CTP <=> CDP. ATP + CDP <=> ADP + CTP (R00570, EC 2.7.4.6). Catalysed by nucleoside-diphosphate kinase: BPC006_I2275.

Further reactions:
  Cobalt-sirohydrochlorin => Cobalt-factor III. Cobalt-sirohydrochlorin + S-Adenosyl-L-methionine <=> Cobalt-factor III + S-Adenosyl-L-homocysteine (R05808, EC 2.1.1.151). Catalysed by precorrin-2/cobalt-factor-2 C20-methyltransferase: BPC006_I2017.
  Cobalt-precorrin 8 <=> Cobyrinate (R05814, EC 5.4.99.60). Catalysed by precorrin-8X/cobalt-precorrin-8 methylmutase: BPC006_I2018.
  Cobyrinate => Cob(II)yrinate a,c diamide. Cobyrinate + 2 L-Glutamine + 2 ATP + 2 H2O <=> Cob(II)yrinate a,c diamide + 2 L-Glutamate + 2 ADP + 2 Orthophosphate (R05815, EC 6.3.5.11). Catalysed by cobyrinic acid a,c-diamide synthase: BPC006_I2000.
  Precorrin 2 => Precorrin 3A. S-Adenosyl-L-methionine + Precorrin 2 <=> S-Adenosyl-L-homocysteine + Precorrin 3A + H+ (R03948, EC 2.1.1.130). Catalysed by precorrin-2/cobalt-factor-2 C20-methyltransferase: BPC006_I2017.
  Precorrin 8X <=> Hydrogenobyrinate (R05177, EC 5.4.99.61). Catalysed by precorrin-8X/cobalt-precorrin-8 methylmutase: BPC006_I2018.
  Hydrogenobyrinate => Hydrogenobyrinate a,c diamide. Hydrogenobyrinate + 2 L-Glutamine + 2 ATP + 2 H2O <=> Hydrogenobyrinate a,c diamide + 2 Orthophosphate + 2 L-Glutamate + 2 ADP (R05224, EC 6.3.5.9). Catalysed by cobyrinic acid a,c-diamide synthase: BPC006_I2000.
  Hydrogenobyrinate a,c diamide => Cob(II)yrinate a,c diamide. Hydrogenobyrinate a,c diamide + Cobalt ion + ATP + H2O <=> Cob(II)yrinate a,c diamide + Orthophosphate + ADP + H+ (R05227, EC 6.6.1.2). Catalysed by cobaltochelatase CobN: BPC006_I2006.
  (S)-4-Amino-5-oxopentanoate => 5-Aminolevulinate. 5-Aminolevulinate <=> (S)-4-Amino-5-oxopentanoate (R02272, EC 5.4.3.8). Catalysed by glutamate-1-semialdehyde 2,1-aminomutase: BPC006_I3105.
  5-Aminolevulinate => Porphobilinogen. 2 5-Aminolevulinate <=> Porphobilinogen + 2 H2O (R00036, EC 4.2.1.24). Catalysed by porphobilinogen synthase: BPC006_I3826.
  Coproporphyrinogen III => Protoporphyrinogen IX. Coproporphyrinogen III + 2 S-Adenosyl-L-methionine <=> Protoporphyrinogen IX + 2 CO2 + 2 L-Methionine + 2 5'-Deoxyadenosine (R06895, EC 1.3.98.3). Catalysed by oxygen-independent coproporphyrinogen III oxidase: BPC006_I3138.
  Malonyl-[acp] methyl ester => 3-Ketoglutaryl-[acp] methyl ester. Malonyl-[acp] methyl ester + Malonyl-[acyl-carrier protein] <=> 3-Ketoglutaryl-[acp] methyl ester + CO2 + Acyl-carrier protein (R10115, EC 2.3.1.179). Catalysed by 3-oxoacyl-[acyl-carrier-protein] synthase II: BPC006_I2887.
  Glutaryl-[acp] methyl ester => 3-Ketopimeloyl-[acp] methyl ester. Glutaryl-[acp] methyl ester + Malonyl-[acyl-carrier protein] <=> 3-Ketopimeloyl-[acp] methyl ester + CO2 + Acyl-carrier protein (R10119, EC 2.3.1.179). Catalysed by 3-oxoacyl-[acyl-carrier-protein] synthase II: BPC006_I2887.
  Riboflavin => FMN. ATP + Riboflavin <=> ADP + FMN (R00549, EC 2.7.1.26). Catalysed by riboflavin kinase / FMN adenylyltransferase: BPC006_I0959.
  FMN => FAD. ATP + FMN <=> Diphosphate + FAD (R00161, EC 2.7.7.2). Catalysed by riboflavin kinase / FMN adenylyltransferase: BPC006_I0959.
  Thiamin monophosphate => Thiamin diphosphate. ATP + Thiamin monophosphate <=> ADP + Thiamin diphosphate (R00617, EC 2.7.4.16). Catalysed by thiamine-monophosphate kinase: BPC006_I3525.
  Demethylmenaquinol => Menaquinol. Demethylmenaquinol + S-Adenosyl-L-methionine <=> Menaquinol + S-Adenosyl-L-homocysteine (R09736, EC 2.1.1.163). Catalysed by demethylmenaquinone methyltransferase / 2-methoxy-6-polyprenyl-1,4-benzoquinol methylase: BPC006_I0669.
  Chorismate <=> 4-Hydroxybenzoate. 4-Hydroxybenzoate + Pyruvate <=> Chorismate (R01302, EC 4.1.3.40). Catalysed by chorismate lyase: BPC006_I1217.
  4-Hydroxy-3-polyprenylbenzoate => 2-Polyprenylphenol. 2-Polyprenylphenol + CO2 <=> 4-Hydroxy-3-polyprenylbenzoate (R04985, EC 4.1.1.98). Catalysed by 4-hydroxy-3-polyprenylbenzoate decarboxylase: BPC006_I3116.
  2-Methoxy-6-all-trans-polyprenyl-1,4-benzoquinol => 5-Methoxy-2-methyl-3-(all-trans-polyprenyl)benzene-1,4-diol. S-Adenosyl-L-methionine + 2-Methoxy-6-all-trans-polyprenyl-1,4-benzoquinol <=> S-Adenosyl-L-homocysteine + 5-Methoxy-2-methyl-3-(all-trans-polyprenyl)benzene-1,4-diol (R09737, EC 2.1.1.201). Catalysed by demethylmenaquinone methyltransferase / 2-methoxy-6-polyprenyl-1,4-benzoquinol methylase: BPC006_I0669.
  L-Tryptophan => L-Formylkynurenine. L-Tryptophan + Oxygen <=> L-Formylkynurenine (R00678, EC 1.13.11.11). Catalysed by tryptophan 2,3-dioxygenase: BPC006_I0885.
  Quinolinate => Nicotinate D-ribonucleotide. Nicotinate D-ribonucleotide + Diphosphate + CO2 <=> Quinolinate + 5-Phospho-alpha-D-ribose 1-diphosphate (R03348, EC 2.4.2.19). Catalysed by nicotinate-nucleotide pyrophosphorylase (carboxylating): BPC006_I0966.
  7,8-Dihydroneopterin => 6-(Hydroxymethyl)-7,8-dihydropterin. 7,8-Dihydroneopterin <=> Glycolaldehyde + 6-(Hydroxymethyl)-7,8-dihydropterin (R03504, EC 4.1.2.25). Catalysed by 7,8-dihydroneopterin aldolase/epimerase/oxygenase: BPC006_I0324, BPC006_II1841.
  2-Polyprenylphenol => 2-Polyprenyl-6-hydroxyphenol. 2-Polyprenylphenol + Prephenate + Acceptor <=> 2-Polyprenyl-6-hydroxyphenol + Phenylpyruvate + CO2 + Reduced acceptor (R13439, EC 1.97.1.15). Catalysed by 2-(all-trans-polyprenyl)phenol 6-hydroxylase (prephenate) UbiU: BPC006_I2790; 2-(all-trans-polyprenyl)phenol 6-hydroxylase (prephenate) UbiV: BPC006_I2789.
  5-Methoxy-2-methyl-3-(all-trans-polyprenyl)benzene-1,4-diol => 3-Demethylubiquinol. 5-Methoxy-2-methyl-3-(all-trans-polyprenyl)benzene-1,4-diol + Prephenate + Acceptor <=> 3-Demethylubiquinol + Phenylpyruvate + CO2 + Reduced acceptor (R13441, EC 1.97.1.15). Catalysed by 2-(all-trans-polyprenyl)phenol 6-hydroxylase (prephenate) UbiU: BPC006_I2790; 2-(all-trans-polyprenyl)phenol 6-hydroxylase (prephenate) UbiV: BPC006_I2789.
  L-Gulonate => L-Gulono-1,4-lactone. L-Gulono-1,4-lactone + H2O <=> L-Gulonate (R02933, EC 3.1.1.17). Catalysed by gluconolactonase: BPC006_II0044.
  2-Oxo-3-hydroxy-4-phosphobutanoate <=> O-Phospho-4-hydroxy-L-threonine. O-Phospho-4-hydroxy-L-threonine + 2-Oxoglutarate <=> 2-Oxo-3-hydroxy-4-phosphobutanoate + L-Glutamate (R05085, EC 2.6.1.52). Catalysed by phosphoserine aminotransferase: BPC006_I2610, BPC006_I2987.
  D-4'-Phosphopantothenate => (R)-4'-Phosphopantothenoyl-L-cysteine. CTP + D-4'-Phosphopantothenate + L-Cysteine <=> CMP + Diphosphate + (R)-4'-Phosphopantothenoyl-L-cysteine (R04231, EC 6.3.2.5). Catalysed by phosphopantothenoylcysteine decarboxylase / phosphopantothenate---cysteine ligase: BPC006_I0956.
  (R)-4'-Phosphopantothenoyl-L-cysteine => Pantetheine 4'-phosphate. (R)-4'-Phosphopantothenoyl-L-cysteine <=> Pantetheine 4'-phosphate + CO2 (R03269, EC 4.1.1.36). Catalysed by phosphopantothenoylcysteine decarboxylase / phosphopantothenate---cysteine ligase: BPC006_I0956.
  Thiamin monophosphate => Thiamine. Thiamin monophosphate + H2O <=> Thiamine + Orthophosphate (R02135, EC 3.1.3.1). Catalysed by alkaline phosphatase: BPC006_I0390, BPC006_I0391.
  N-Carbamoyl-L-aspartate => (S)-Dihydroorotate. (S)-Dihydroorotate + H2O <=> N-Carbamoyl-L-aspartate (R01993, EC 3.5.2.3). Catalysed by dihydroorotase: BPC006_I3188.
  Pimeloyl-[acyl-carrier protein] => 8-Amino-7-oxononanoate. Pimeloyl-[acyl-carrier protein] + L-Alanine <=> 8-Amino-7-oxononanoate + Acyl-carrier protein + CO2 (R10124, EC 2.3.1.47). Catalysed by 8-amino-7-oxononanoate synthase: BPC006_I0397.
  Pimeloyl-CoA => 8-Amino-7-oxononanoate. Pimeloyl-CoA + L-Alanine <=> 8-Amino-7-oxononanoate + CoA + CO2 (R03210, EC 2.3.1.47). Catalysed by 8-amino-7-oxononanoate synthase: BPC006_I0397.
  L-Valine <=> 3-Methyl-2-oxobutanoic acid. L-Valine + 2-Oxoglutarate <=> 3-Methyl-2-oxobutanoic acid + L-Glutamate (R01214, EC 2.6.1.42). Catalysed by branched-chain amino acid aminotransferase: BPC006_I0824, BPC006_II2421.
  L-Aspartate => beta-Alanine. L-Aspartate <=> beta-Alanine + CO2 (R00489, EC 4.1.1.11). Catalysed by aspartate 1-decarboxylase: BPC006_I1039.
  3-Aminopropanal => beta-Alanine. 3-Aminopropanal + NAD+ + H2O <=> beta-Alanine + NADH + H+ (R00904, EC 1.2.1.3). Catalysed by aldehyde dehydrogenase (NAD+): BPC006_I1073, BPC006_I2229.
  Tetrahydrofolate => 5,10-Methylenetetrahydrofolate. 5,10-Methylenetetrahydrofolate + Glycine + H2O <=> Tetrahydrofolate + L-Serine (R00945, EC 2.1.2.1). Catalysed by glycine hydroxymethyltransferase: BPC006_I3279, BPC006_II0785.
  L-Glutamate => gamma-L-Glutamyl-L-cysteine. ATP + L-Glutamate + L-Cysteine <=> ADP + Orthophosphate + gamma-L-Glutamyl-L-cysteine (R00894, EC 6.3.2.2). Catalysed by glutamate---cysteine ligase: BPC006_I0120, BPC006_I0474.
  7,8-Dihydroneopterin 3'-triphosphate => 7,8-Dihydroneopterin. 7,8-Dihydroneopterin 3'-triphosphate + 3 H2O <=> 7,8-Dihydroneopterin + 3 Orthophosphate (R04620, EC 3.1.3.1). Catalysed by alkaline phosphatase: BPC006_I0390, BPC006_I0391.
  Heme O => Heme A. Heme O + H2O + 2 Acceptor <=> Heme A + 2 Reduced acceptor (R07412, EC 1.17.99.9). Catalysed by heme a synthase: BPC006_I0503.
  GTP => 7,8-Dihydroneopterin 3'-triphosphate. GTP + H2O <=> 7,8-Dihydroneopterin 3'-triphosphate + Formate (R00424, EC 3.5.4.16). Catalysed by GTP cyclohydrolase IB: BPC006_II2359.
  Enzyme N6-(dihydrolipoyl)lysine <=> Enzyme N6-(lipoyl)lysine. Enzyme N6-(dihydrolipoyl)lysine + NAD+ <=> Enzyme N6-(lipoyl)lysine + NADH + H+ (R07618, EC 1.8.1.4). Catalysed by dihydrolipoyl dehydrogenase: BPC006_I1824, BPC006_I2708, BPC006_II3011.
  Cob(I)alamin => Cobamide coenzyme. ATP + Cob(I)alamin <=> Triphosphate + Cobamide coenzyme (R01492, EC 2.5.1.17). Catalysed by cob(I)alamin adenosyltransferase: BPC006_I3378.
  3-(4-Hydroxyphenyl)pyruvate => Homogentisate. 3-(4-Hydroxyphenyl)pyruvate + Oxygen <=> Homogentisate + CO2 (R02521, EC 1.13.11.27). Catalysed by 4-hydroxyphenylpyruvate dioxygenase: BPC006_I3895.

Name of this pathway: Biosynthesis of cofactors - Burkholderia pseudomallei BPC006
KEGG pathway bpq01240
Class: Pathway map

Modules complete in this genome:
  Adenine ribonucleotide biosynthesis, IMP => ADP,ATP (M00049)
  Ubiquinone biosynthesis, prokaryotes, chorismate (+ polyprenyl-PP) => ubiquinol (M00117)
  Pantothenate biosynthesis, valine/L-aspartate => pantothenate (M00119)
  Coenzyme A biosynthesis, pantothenate => CoA (M00120)
  Heme biosynthesis, plants and bacteria, glutamate => heme (M00121)
  Cobalamin biosynthesis, cobyrinate a,c-diamide => cobalamin (M00122)
  Biotin biosynthesis, pimeloyl-ACP/CoA => biotin (M00123)
  Lipoic acid biosynthesis, plants and bacteria, octanoyl-ACP => dihydrolipoyl-E2/H (M00881)
